Steroid hormone biosynthesis in Clostridium celatum (metagenomic species pangenome msp_1351)
Subsystem of Gut microbiome atlas model msp_1351, a genome-scale metabolic model of Clostridium celatum (metagenomic species pangenome msp_1351). It holds 5 reactions.
The model file names no subsystems; reactions are grouped by the subsystem or pathway that their identifiers have in BiGG, VMH, KEGG or MetaCyc, so a group may be only a fragment of its pathway.

reaction | equation | compartment | EC | gene rule | PMID
Estrone 3-sulfate sulfohydrolase | H2O + Estrone 3-sulfate -> Sulfate + H+ + Estrone | cytosol | 3.1.6.1 | - | -
Cortolone:NAD+ oxidoreductase | NADH + H+ + Urocortisone -> NAD + Cortolone | cytosol | 1.1.1.53 | - | -
Cortol:NAD+ oxidoreductase | NADH + H+ + Urocortisol -> NAD + Cortol | cytosol | 1.1.1.53 | - | -
3alpha,20alpha,21-Trihydroxy-5beta-pregnane-11-one:NAD+ | NADH + H+ + 5beta-Pregnane-3alpha,21-diol-11,20-dione -> NAD + 3alpha,20alpha,21-Trihydroxy-5beta-pregnane-11-one | cytosol | 1.1.1.53 | - | -
Pregnanediol:NAD+ oxidoreductase | NADH + H+ + 3alpha-Hydroxy-5beta-pregnane-20-one -> NAD + Diol | cytosol | 1.1.1.53 | - | -